Nucleotide metabolism - Aeromonas encheleia
KEGG pathway ael01232
Organism: Aeromonas encheleia (Prokaryotes > Bacteria > other Gammaproteobacteria > Aeromonas)
Projected from a reference pathway through KEGG orthologs, so not all of it need apply to this organism.
Class: Pathway map

[Deoxyribonucleotide biosynthesis, ADP/GDP/CDP/UDP => dATP/dGTP/dCTP/dUTP (module M00053, complete in this genome)]
1. ADP => dADP. dADP + Thioredoxin disulfide + H2O <=> Thioredoxin + ADP (R02017, EC 1.17.4.1). Catalysed by ribonucleoside-diphosphate reductase alpha chain: nrdA (NCTC12917_02191), nrdE (NCTC12917_03485); ribonucleoside-diphosphate reductase beta chain: nrdB (NCTC12917_02192).
2. dADP <=> dATP. ATP + dADP <=> ADP + dATP (R01137, EC 2.7.4.6). Catalysed by nucleoside-diphosphate kinase: ndk (NCTC12917_02401).
3. New starting compound: GDP => dGDP. dGDP + Thioredoxin disulfide + H2O <=> GDP + Thioredoxin (R02019, EC 1.17.4.1). Catalysed by ribonucleoside-diphosphate reductase alpha chain: nrdA, nrdE; ribonucleoside-diphosphate reductase beta chain: nrdB.
4. dGDP <=> dGTP. ATP + dGDP <=> ADP + dGTP (R01857, EC 2.7.4.6). Catalysed by nucleoside-diphosphate kinase: ndk.
5. New starting compound: CDP => dCDP. dCDP + Thioredoxin disulfide + H2O <=> Thioredoxin + CDP (R02024, EC 1.17.4.1). Catalysed by ribonucleoside-diphosphate reductase alpha chain: nrdA, nrdE; ribonucleoside-diphosphate reductase beta chain: nrdB.
6. dCDP <=> dCTP. ATP + dCDP <=> ADP + dCTP (R02326, EC 2.7.4.6). Catalysed by nucleoside-diphosphate kinase: ndk.
7. New starting compound: UDP <=> dUDP. dUDP + Thioredoxin disulfide + H2O <=> Thioredoxin + UDP (R02018, EC 1.17.4.1). Catalysed by ribonucleoside-diphosphate reductase alpha chain: nrdA, nrdE; ribonucleoside-diphosphate reductase beta chain: nrdB.
8. dUDP <=> dUTP. ATP + dUDP <=> ADP + dUTP (R02331, EC 2.7.4.6). Catalysed by nucleoside-diphosphate kinase: ndk.

[Pyrimidine deoxyribonucleotide biosynthesis, UDP => dTTP (module M00938, complete in this genome)]
1. UDP <=> dUDP. Reaction R02018 (nrdA, nrdE, nrdB), as in step 7 of module M00053.
2. dUDP <=> dUTP. Reaction R02331 (ndk), as in step 8 of module M00053.
3. dUTP => dUMP. dUTP + H2O <=> dUMP + Diphosphate (R02100, EC 3.6.1.23). Catalysed by dUTP diphosphatase: dut (NCTC12917_00074).
4. dUMP => dTMP. dUMP + 5,10-Methylenetetrahydrofolate <=> Dihydrofolate + dTMP (R02101, EC 2.1.1.45). Catalysed by thymidylate synthase: thyA (NCTC12917_00614).
5. dTMP => dTDP. ATP + dTMP <=> ADP + dTDP (R02094, EC 2.7.4.9). Catalysed by dTMP kinase: tmk (NCTC12917_02111).
6. dTDP <=> dTTP. ATP + dTDP <=> ADP + dTTP (R02093, EC 2.7.4.6). Catalysed by nucleoside-diphosphate kinase: ndk.

[Guanine ribonucleotide biosynthesis, IMP => GDP,GTP (module M00050, complete in this genome)]
1. IMP => Xanthosine 5'-phosphate. IMP + NAD+ + H2O <=> Xanthosine 5'-phosphate + NADH + H+ (R01130, EC 1.1.1.205). Catalysed by IMP dehydrogenase: guaB (NCTC12917_01880).
2. Xanthosine 5'-phosphate => GMP. ATP + Xanthosine 5'-phosphate + Ammonia <=> AMP + Diphosphate + GMP (R01230, EC 6.3.5.2). Catalysed by GMP synthase (glutamine-hydrolysing): guaA (NCTC12917_01881). Alternatively: ATP + Xanthosine 5'-phosphate + L-Glutamine + H2O <=> AMP + Diphosphate + GMP + L-Glutamate (R01231, EC 6.3.5.2). Catalysed by GMP synthase (glutamine-hydrolysing): guaA.
3. GMP <=> GDP. ATP + GMP <=> ADP + GDP (R00332, EC 2.7.4.8). Catalysed by guanylate kinase: gmk (NCTC12917_00036).
4. GDP <=> GTP. ATP + GDP <=> ADP + GTP (R00330, EC 2.7.4.6). Catalysed by nucleoside-diphosphate kinase: ndk.

[Pyrimidine ribonucleotide biosynthesis, UMP => UDP/UTP,CDP/CTP (module M00052, complete in this genome)]
1. UMP <=> UDP. ATP + UMP <=> ADP + UDP (R00158, EC 2.7.4.22). Catalysed by uridylate kinase: pyrH (NCTC12917_03209).
2. UDP <=> UTP. ATP + UDP <=> ADP + UTP (R00156, EC 2.7.4.6). Catalysed by nucleoside-diphosphate kinase: ndk.
3. UTP => CTP. ATP + UTP + Ammonia <=> ADP + Orthophosphate + CTP (R00571, EC 6.3.4.2). Catalysed by CTP synthase: pyrG (NCTC12917_03574). Alternatively: ATP + UTP + L-Glutamine + H2O <=> ADP + Orthophosphate + CTP + L-Glutamate (R00573, EC 6.3.4.2). Catalysed by CTP synthase: pyrG.
4. CTP <=> CDP. ATP + CDP <=> ADP + CTP (R00570, EC 2.7.4.6). Catalysed by nucleoside-diphosphate kinase: ndk.

[Adenine ribonucleotide biosynthesis, IMP => ADP,ATP (module M00049, complete in this genome)]
1. IMP => N6-(1,2-Dicarboxyethyl)-AMP. GTP + IMP + L-Aspartate <=> GDP + Orthophosphate + N6-(1,2-Dicarboxyethyl)-AMP (R01135, EC 6.3.4.4). Catalysed by adenylosuccinate synthase: purA (NCTC12917_01201).
2. N6-(1,2-Dicarboxyethyl)-AMP => AMP. N6-(1,2-Dicarboxyethyl)-AMP <=> Fumarate + AMP (R01083, EC 4.3.2.2). Catalysed by adenylosuccinate lyase: fumC_1 (NCTC12917_01146), purB (NCTC12917_02994).
3. AMP <=> ADP. ATP + AMP <=> 2 ADP (R00127, EC 2.7.4.3). Catalysed by adenylate kinase: adk (NCTC12917_01747).
4. ADP <=> ATP. ATP + NDP <=> ADP + Nucleoside triphosphate (R00331, EC 2.7.4.6). Catalysed by nucleoside-diphosphate kinase: ndk.

[Adenine ribonucleotide degradation, AMP => Urate (module M00958, partly present)]
1. AMP => IMP. Reaction R00181. No gene is listed for this step.
2. IMP => Inosine. IMP + H2O <=> Inosine + Orthophosphate (R01126, EC 3.1.3.5, 3.1.3.-). Catalysed by 5'-nucleotidase: NCTC12917_01163, yfkN (NCTC12917_01813); 5'-nucleotidase: nagD (NCTC12917_02466); 5'/3'-nucleotidase: surE (NCTC12917_03568); 5'-nucleotidase / UDP-sugar diphosphatase: ushA (NCTC12917_03365); GMP/IMP 5'-nucleotidase: NCTC12917_03654.
3. From the substrate of step 1: AMP => Adenosine. AMP + H2O <=> Adenosine + Orthophosphate (R00183, EC 3.1.3.5). Catalysed by 5'-nucleotidase: NCTC12917_01163, yfkN; 5'-nucleotidase: nagD; 5'/3'-nucleotidase: surE; 5'-nucleotidase / UDP-sugar diphosphatase: ushA.
4. Adenosine => Inosine. Adenosine + H2O <=> Inosine + Ammonia (R01560, EC 3.5.4.4). Catalysed by adenosine deaminase: add-1 (NCTC12917_04060); purine-nucleoside/S-methyl-5'-thioadenosine phosphorylase / adenosine deaminase: yfiH (NCTC12917_00203).
5. Inosine <=> Hypoxanthine. Inosine + Orthophosphate <=> Hypoxanthine + alpha-D-Ribose 1-phosphate (R01863, EC 2.4.2.1). Catalysed by purine-nucleoside phosphorylase: deoD (NCTC12917_00547); purine-nucleoside/S-methyl-5'-thioadenosine phosphorylase / adenosine deaminase: yfiH; purine/pyrimidine-nucleoside phosphorylase: NCTC12917_02007.
6. Hypoxanthine => Xanthine. Reaction R01768 or R01769. No gene is listed for this step.
7. Xanthine => Urate. Reaction R02103 or R02107. No gene is listed for this step.

[Guanine ribonucleotide degradation, GMP => Urate (module M00959, partly present)]
1. GMP => Guanosine. GMP + H2O <=> Guanosine + Orthophosphate (R01227, EC 3.1.3.5, 3.1.3.-). Catalysed by 5'-nucleotidase: NCTC12917_01163, yfkN; 5'-nucleotidase: nagD; 5'/3'-nucleotidase: surE; 5'-nucleotidase / UDP-sugar diphosphatase: ushA; GMP/IMP 5'-nucleotidase: NCTC12917_03654.
2. Guanosine <=> Guanine. Guanosine + Orthophosphate <=> Guanine + alpha-D-Ribose 1-phosphate (R02147, EC 2.4.2.1). Catalysed by purine-nucleoside phosphorylase: deoD; purine-nucleoside/S-methyl-5'-thioadenosine phosphorylase / adenosine deaminase: yfiH; purine/pyrimidine-nucleoside phosphorylase: NCTC12917_02007.
3. Guanine => Xanthine. Guanine + H2O <=> Xanthine + Ammonia (R01676, EC 3.5.4.3). Catalysed by guanine deaminase: guaD (NCTC12917_01479).
4. Xanthine => Urate. Reaction R02103 or R02107. No gene is listed for this step.

[Further reactions]
* AMP => Adenine. AMP + H2O <=> Adenine + D-Ribose 5-phosphate (R00182, EC 3.2.2.4). Catalysed by pyrimidine/purine-5'-nucleotide nucleosidase: ygdH (NCTC12917_03234).
* Adenine <=> AMP. AMP + Diphosphate <=> Adenine + 5-Phospho-alpha-D-ribose 1-diphosphate (R00190, EC 2.4.2.7). Catalysed by adenine phosphoribosyltransferase: apt (NCTC12917_02068).
* Adenine => Hypoxanthine. Adenine + H2O <=> Hypoxanthine + Ammonia (R01244, EC 3.5.4.2). Catalysed by adenine deaminase: add-2 (NCTC12917_02465).
* Hypoxanthine => IMP. IMP + Diphosphate <=> Hypoxanthine + 5-Phospho-alpha-D-ribose 1-diphosphate (R01132, EC 2.4.2.8). Catalysed by hypoxanthine phosphoribosyltransferase: hpt (NCTC12917_03517).
* GMP => IMP. IMP + Ammonia + NADP+ <=> GMP + NADPH + H+ (R01134, EC 1.7.1.7). Catalysed by GMP reductase: guaC (NCTC12917_01093).
* dGTP => Deoxyguanosine. dGTP + H2O <=> Deoxyguanosine + Triphosphate (R01856, EC 3.1.5.1). Catalysed by dGTPase: dgt (NCTC12917_03450).
* dGMP => Deoxyguanosine. dGMP + H2O <=> Deoxyguanosine + Orthophosphate (R01968, EC 3.1.3.5, 3.1.3.89). Catalysed by 5'-nucleotidase: NCTC12917_01163, yfkN; 5'-nucleotidase: nagD; 5'/3'-nucleotidase: surE; 5'-deoxynucleotidase: yfbR (NCTC12917_01897); 5'-nucleotidase / UDP-sugar diphosphatase: ushA.
* Deoxyguanosine <=> Guanine. Deoxyguanosine + Orthophosphate <=> Guanine + 2-Deoxy-D-ribose 1-phosphate (R01969, EC 2.4.2.1). Catalysed by purine-nucleoside phosphorylase: deoD.
* Guanine => GMP. GMP + Diphosphate <=> Guanine + 5-Phospho-alpha-D-ribose 1-diphosphate (R01229, EC 2.4.2.22, 2.4.2.8). Catalysed by hypoxanthine phosphoribosyltransferase: hpt; xanthine phosphoribosyltransferase: gpt (NCTC12917_00912).
* dGMP <=> dGDP. ATP + dGMP <=> ADP + dGDP (R02090, EC 2.7.4.8). Catalysed by guanylate kinase: gmk.
* CMP => Cytosine. CMP + H2O <=> Cytosine + D-Ribose 5-phosphate (R00510, EC 3.2.2.10). Catalysed by pyrimidine/purine-5'-nucleotide nucleosidase: ygdH.
* Cytosine => Uracil. Cytosine + H2O <=> Uracil + Ammonia (R00974, EC 3.5.4.1). Catalysed by cytosine/creatinine deaminase: codA (NCTC12917_04211).
* Uracil => UMP. UMP + Diphosphate <=> Uracil + 5-Phospho-alpha-D-ribose 1-diphosphate (R00966, EC 2.4.2.9). Catalysed by uracil phosphoribosyltransferase: upp (NCTC12917_02753).
* UMP => Uridine. UMP + H2O <=> Uridine + Orthophosphate (R00963, EC 3.1.3.5, 3.1.3.-). Catalysed by 5'-nucleotidase: NCTC12917_01163, yfkN; 5'-nucleotidase: nagD; 5'/3'-nucleotidase: surE; pyrimidine 5'-nucleotidase: yjjG_2 (NCTC12917_02233); 5'-nucleotidase / UDP-sugar diphosphatase: ushA.
* Uridine => UMP. ATP + Uridine <=> ADP + UMP (R00964, EC 2.7.1.48). Catalysed by uridine kinase: udk (NCTC12917_02092).
* UMP => Uracil. UMP + H2O <=> Uracil + D-Ribose 5-phosphate (R12955, EC 3.2.2.10). Catalysed by pyrimidine/purine-5'-nucleotide nucleosidase: ygdH.
* Uridine => UMP. GTP + Uridine <=> GDP + UMP (R00968, EC 2.7.1.48). Catalysed by uridine kinase: udk.
* Uridine => Uracil. Uridine + H2O <=> Uracil + D-Ribose (R01080, EC 3.2.2.3, 3.2.2.8). Catalysed by pyrimidine-specific ribonucleoside hydrolase: rihA (NCTC12917_01329).
* Uridine <=> Uracil. Uridine + Orthophosphate <=> Uracil + alpha-D-Ribose 1-phosphate (R01876, EC 2.4.2.2, 2.4.2.3). Catalysed by uridine phosphorylase: udp (NCTC12917_01327); purine/pyrimidine-nucleoside phosphorylase: NCTC12917_02007.
* CMP => Cytidine. CMP + H2O <=> Cytidine + Orthophosphate (R00511, EC 3.1.3.5, 3.1.3.-). Catalysed by 5'-nucleotidase: NCTC12917_01163, yfkN; 5'-nucleotidase: nagD; 5'/3'-nucleotidase: surE; pyrimidine 5'-nucleotidase: yjjG_2; 5'-nucleotidase / UDP-sugar diphosphatase: ushA.
* Cytidine => CMP. ATP + Cytidine <=> ADP + CMP (R00513, EC 2.7.1.48). Catalysed by uridine kinase: udk.
* CMP <=> CDP. ATP + CMP <=> ADP + CDP (R00512, EC 2.7.4.25). Catalysed by CMP/dCMP kinase: cmk (NCTC12917_02351).
* Cytidine => CMP. GTP + Cytidine <=> GDP + CMP (R00517, EC 2.7.1.48). Catalysed by uridine kinase: udk.
* Cytidine => Uridine. Cytidine + H2O <=> Uridine + Ammonia (R01878, EC 3.5.4.5). Catalysed by cytidine deaminase: cdd (NCTC12917_01785).
* Cytidine => Cytosine. Cytidine + H2O <=> Cytosine + D-Ribose (R02137, EC 3.2.2.8). Catalysed by pyrimidine-specific ribonucleoside hydrolase: rihA.
* Cytidine <=> Cytosine. Cytidine + Orthophosphate <=> Cytosine + alpha-D-Ribose 1-phosphate (R02296, EC 2.4.2.2). Catalysed by purine/pyrimidine-nucleoside phosphorylase: NCTC12917_02007.
* dUMP => dUDP. ATP + dUMP <=> ADP + dUDP (R02098, EC 2.7.4.9). Catalysed by dTMP kinase: tmk.
* dUMP => Deoxyuridine. dUMP + H2O <=> Deoxyuridine + Orthophosphate (R02102, EC 3.1.3.5, 3.1.3.89, 3.1.3.-). Catalysed by 5'-nucleotidase: NCTC12917_01163, yfkN; 5'-nucleotidase: nagD; 5'/3'-nucleotidase: surE; 5'-deoxynucleotidase: yfbR; pyrimidine 5'-nucleotidase: yjjG_2; 5'-nucleotidase / UDP-sugar diphosphatase: ushA.
* Deoxyuridine => dUMP. ATP + Deoxyuridine <=> ADP + dUMP (R02099, EC 2.7.1.21). Catalysed by thymidine kinase: tdk (NCTC12917_02336).
* dCMP => Deoxycytidine. dCMP + H2O <=> Deoxycytidine + Orthophosphate (R01664, EC 3.1.3.5, 3.1.3.89, 3.1.3.-). Catalysed by 5'-nucleotidase: NCTC12917_01163, yfkN; 5'-nucleotidase: nagD; 5'/3'-nucleotidase: surE; 5'-deoxynucleotidase: yfbR; pyrimidine 5'-nucleotidase: yjjG_2; 5'-nucleotidase / UDP-sugar diphosphatase: ushA.
* dCMP <=> dCDP. ATP + dCMP <=> ADP + dCDP (R01665, EC 2.7.4.25). Catalysed by CMP/dCMP kinase: cmk.
* Deoxycytidine => Deoxyuridine. Deoxycytidine + H2O <=> Deoxyuridine + Ammonia (R02485, EC 3.5.4.5). Catalysed by cytidine deaminase: cdd.
* dCTP => dUTP. dCTP + H2O <=> dUTP + Ammonia (R02325, EC 3.5.4.13). Catalysed by dCTP deaminase: dcd (NCTC12917_02093).
* dTMP => Thymidine. dTMP + H2O <=> Thymidine + Orthophosphate (R01569, EC 3.1.3.5, 3.1.3.89, 3.1.3.-). Catalysed by 5'-nucleotidase: NCTC12917_01163, yfkN; 5'-nucleotidase: nagD; 5'/3'-nucleotidase: surE; 5'-deoxynucleotidase: yfbR; pyrimidine 5'-nucleotidase: yjjG_2; 5'-nucleotidase / UDP-sugar diphosphatase: ushA.
* Thymidine => dTMP. ATP + Thymidine <=> ADP + dTMP (R01567, EC 2.7.1.21). Catalysed by thymidine kinase: tdk.
* dTMP => Thymine. dTMP + H2O <=> Thymine + 2-Deoxy-D-ribose 1-phosphate (R12956, EC 3.2.2.10). Catalysed by pyrimidine/purine-5'-nucleotide nucleosidase: ygdH.
* Thymidine <=> Thymine. Thymidine + Orthophosphate <=> Thymine + 2-Deoxy-D-ribose 1-phosphate (R01570, EC 2.4.2.2, 2.4.2.4). Catalysed by thymidine phosphorylase: deoA (NCTC12917_00545); purine/pyrimidine-nucleoside phosphorylase: NCTC12917_02007.
* dTTP => dTMP. dTTP + H2O <=> dTMP + Diphosphate (R11323, EC 3.6.1.9, 3.6.1.-). Catalysed by nucleoside triphosphate diphosphatase: mazG (NCTC12917_03575); nucleoside triphosphate pyrophosphatase: maf-1 (NCTC12917_00328).
* Inosine <=> IMP. ATP + Inosine <=> ADP + IMP (R01131, EC 2.7.1.73). Catalysed by inosine kinase: gsk (NCTC12917_01750).
* Adenosine <=> Adenine. Adenosine + Orthophosphate <=> Adenine + alpha-D-Ribose 1-phosphate (R01561, EC 2.4.2.1). Catalysed by purine-nucleoside phosphorylase: deoD; purine-nucleoside/S-methyl-5'-thioadenosine phosphorylase / adenosine deaminase: yfiH; purine/pyrimidine-nucleoside phosphorylase: NCTC12917_02007.
* Xanthine => Xanthosine 5'-phosphate. Xanthosine 5'-phosphate + Diphosphate <=> Xanthine + 5-Phospho-alpha-D-ribose 1-diphosphate (R02142, EC 2.4.2.22, 2.4.2.8). Catalysed by hypoxanthine phosphoribosyltransferase: hpt; xanthine phosphoribosyltransferase: gpt.
* Xanthosine 5'-phosphate => Xanthosine. Xanthosine 5'-phosphate + H2O <=> Xanthosine + Orthophosphate (R02719, EC 3.1.3.5). Catalysed by 5'-nucleotidase: NCTC12917_01163, yfkN; 5'-nucleotidase: nagD; 5'/3'-nucleotidase: surE; 5'-nucleotidase / UDP-sugar diphosphatase: ushA.
* Xanthosine <=> Xanthine. Xanthosine + Orthophosphate <=> Xanthine + alpha-D-Ribose 1-phosphate (R02297, EC 2.4.2.1). Catalysed by purine-nucleoside phosphorylase: deoD; purine/pyrimidine-nucleoside phosphorylase: NCTC12917_02007.
* ATP => AMP. ATP + H2O <=> AMP + Diphosphate (R00087, EC 3.6.1.9). Catalysed by nucleoside triphosphate diphosphatase: mazG.
* ATP => dATP. ATP + Formate <=> dATP + CO2 + H2O (R11634, EC 1.1.98.6). Catalysed by ribonucleoside-triphosphate reductase (formate): nrdD (NCTC12917_03160).
* GTP => GMP. GTP + H2O <=> GMP + Diphosphate (R00426, EC 3.6.1.9). Catalysed by nucleoside triphosphate diphosphatase: mazG.
* GTP => dGTP. GTP + Formate <=> dGTP + CO2 + H2O (R11633, EC 1.1.98.6). Catalysed by ribonucleoside-triphosphate reductase (formate): nrdD.
* UTP => UMP. UTP + H2O <=> UMP + Diphosphate (R00662, EC 3.6.1.9, 3.6.1.-). Catalysed by nucleoside triphosphate diphosphatase: mazG; nucleoside triphosphate pyrophosphatase: maf-1; UTP pyrophosphatase: NCTC12917_01811.
* UTP => dUTP. UTP + Formate <=> dUTP + CO2 + H2O (R11635, EC 1.1.98.6). Catalysed by ribonucleoside-triphosphate reductase (formate): nrdD.
* CTP => CMP. CTP + H2O <=> CMP + Diphosphate (R00515, EC 3.6.1.9, 3.6.1.-). Catalysed by nucleoside triphosphate diphosphatase: mazG; nucleoside triphosphate pyrophosphatase: maf-1.
* CTP => dCTP. CTP + Formate <=> dCTP + CO2 + H2O (R11636, EC 1.1.98.6). Catalysed by ribonucleoside-triphosphate reductase (formate): nrdD.
* Guanosine <=> GMP. ATP + Guanosine <=> ADP + GMP (R01228, EC 2.7.1.73). Catalysed by inosine kinase: gsk.
* XTP => Xanthosine 5'-phosphate. XTP + H2O <=> Xanthosine 5'-phosphate + Diphosphate (R02720, EC 3.6.1.66). Catalysed by XTP/dITP diphosphohydrolase: ham1 (NCTC12917_03547).
* dIDP <=> dITP. ATP + dIDP <=> ADP + dITP (R03530, EC 2.7.4.6). Catalysed by nucleoside-diphosphate kinase: ndk.
* dITP => 2'-Deoxyinosine 5'-phosphate. dITP + H2O <=> 2'-Deoxyinosine 5'-phosphate + Diphosphate (R03531, EC 3.6.1.66). Catalysed by XTP/dITP diphosphohydrolase: ham1.
* 2'-Deoxyinosine 5'-phosphate => Deoxyinosine. 2'-Deoxyinosine 5'-phosphate + H2O <=> Deoxyinosine + Orthophosphate (R12958, EC 3.1.3.5, 3.1.3.89). Catalysed by 5'-nucleotidase: NCTC12917_01163, yfkN; 5'-nucleotidase: nagD; 5'/3'-nucleotidase: surE; 5'-deoxynucleotidase: yfbR; 5'-nucleotidase / UDP-sugar diphosphatase: ushA.
* Deoxyinosine <=> Hypoxanthine. Deoxyinosine + Orthophosphate <=> Hypoxanthine + 2-Deoxy-D-ribose 1-phosphate (R02748, EC 2.4.2.1). Catalysed by purine-nucleoside phosphorylase: deoD.
* IDP <=> ITP. ATP + IDP <=> ADP + ITP (R00722, EC 2.7.4.6). Catalysed by nucleoside-diphosphate kinase: ndk.
* dAMP <=> dADP. ATP + dAMP <=> ADP + dADP (R01547, EC 2.7.4.3). Catalysed by adenylate kinase: adk.
* dAMP => Deoxyadenosine. dAMP + H2O <=> Deoxyadenosine + Orthophosphate (R02088, EC 3.1.3.5, 3.1.3.89). Catalysed by 5'-nucleotidase: NCTC12917_01163, yfkN; 5'-nucleotidase: nagD; 5'/3'-nucleotidase: surE; 5'-deoxynucleotidase: yfbR; 5'-nucleotidase / UDP-sugar diphosphatase: ushA.
* Deoxyadenosine => Deoxyinosine. Deoxyadenosine + H2O <=> Deoxyinosine + Ammonia (R02556, EC 3.5.4.4). Catalysed by adenosine deaminase: add-1.
* Deoxyadenosine <=> Adenine. Deoxyadenosine + Orthophosphate <=> Adenine + 2-Deoxy-D-ribose 1-phosphate (R02557, EC 2.4.2.1). Catalysed by purine-nucleoside phosphorylase: deoD.

[Modules complete in this genome]
* Adenine ribonucleotide biosynthesis, IMP => ADP,ATP (M00049)
* Guanine ribonucleotide biosynthesis, IMP => GDP,GTP (M00050)
* Pyrimidine ribonucleotide biosynthesis, UMP => UDP/UTP,CDP/CTP (M00052)
* Deoxyribonucleotide biosynthesis, ADP/GDP/CDP/UDP => dATP/dGTP/dCTP/dUTP (M00053)
* Pyrimidine deoxyribonucleotide biosynthesis, UDP => dTTP (M00938)
